Streptomycin biosynthesis in Furfurilactobacillus rossiae DSM 15814
Subsystem of Lactobacillus rossiae DSM 15814 (Tjmoutinho/Lactobacillus), a genome-scale metabolic model of Furfurilactobacillus rossiae DSM 15814. It holds 3 reactions and 5 genes.
The model file names no subsystems; reactions are grouped by the subsystem or pathway that their identifiers have in BiGG, VMH, KEGG or MetaCyc, so a group may be only a fragment of its pathway.

reaction | equation | compartment | EC | gene rule | PMID
rxn00883_c: 1D-myo-Inositol 3-phosphate phosphohydrolase | H2O + Inositol 3-phosphate → Phosphate + L-Inositol | cytosol | 3.1.3.25 | 1114972_._5_._peg_._1306 or 1114972_._5_._peg_._452 | -
rxn01593_c: ATP:streptomycin 6-phosphotransferase | ATP + Streptomycin ⇌ ADP + Streptomycin 6-phosphate | cytosol | 2.7.1.72 | 1114972_._5_._peg_._26 or 1114972_._5_._peg_._564 | -
rxn00216_c: ATP:D-glucose 6-phosphotransferase | ATP + D-Glucose ⇌ ADP + H+ + D-glucose-6-phosphate | cytosol | 2.7.1.1, 2.7.1.2 | 1114972_._5_._peg_._1057 | -